A KEGG organism pathway
Organism: Nitrosomonas stercoris (Prokaryotes > Bacteria > Betaproteobacteria > Nitrosomonas)
Projected from a reference pathway through KEGG orthologs, so not all of it need apply to this organism.

[Reaction sequence 1 (genes listed for only part of it)]
Step 1: Sulfate => Adenylyl sulfate. ATP + Sulfate <=> Diphosphate + Adenylyl sulfate (R00529, EC 2.7.7.4). Catalysed by sulfate adenylyltransferase subunit 1: Nstercoris_01961; sulfate adenylyltransferase subunit 2: Nstercoris_01960.
Step 2: Adenylyl sulfate => 3'-Phosphoadenylyl sulfate. Reaction R00509. No gene is listed for this step.
Step 3: 3'-Phosphoadenylyl sulfate => Sulfite. Thioredoxin + 3'-Phosphoadenylyl sulfate <=> Thioredoxin disulfide + Sulfite + Adenosine 3',5'-bisphosphate (R02021, EC 1.8.4.8). Catalysed by phosphoadenosine phosphosulfate reductase: Nstercoris_01959.
Step 4: Sulfite => Hydrogen sulfide. Hydrogen sulfide + 3 NADP+ + 3 H2O <=> Sulfite + 3 NADPH + 3 H+ (R00858, EC 1.8.1.2). Catalysed by sulfite reductase (NADPH) flavoprotein alpha-component: Nstercoris_01957; sulfite reductase (NADPH) hemoprotein beta-component: Nstercoris_01956.

[Further reactions]
* Thiosulfate => Tetrathionate. 2 Thiosulfate + 2 Ferricytochrome c <=> Tetrathionate + 2 Ferrocytochrome c (R00029, EC 1.8.2.2). Catalysed by thiosulfate dehydrogenase: Nstercoris_00206.

This pathway is Sulfur cycle - Nitrosomonas stercoris.
KEGG pathway nst01320
Class: Pathway map
